One subsystem of AGORA2 Streptococcus agalactiae FSL S3 268, a genome-scale metabolic model of Streptococcus agalactiae FSL S3 268, version 2.01: 19 reactions and 25 genes.

reaction | equation | compartment | EC | gene rule | PMID
1-Pyrroline-4-hydroxy-2-carboxylate aminohydrolase (decyclizing) | 1-Pyrroline-4-hydroxy-2-carboxylate + H2O + H+ <=> 2,5-Dioxopentanoate + Ammonium | cytosol | 3.5.4.22 | SAG0044_RS119505 | -
5-deoxyadenosine nuclosidase | 5-Deoxyadenosine + H2O => 5-deoxyribose + Adenine | cytosol | - | - | -
Adenosylmethionine Decarboxylase | S-Adenosyl-L-methionine + H+ => S-Adenosylmethioninamine + CO2 | cytosol | 4.1.1.50 | - | -
L-Arginine:glycine amidinotransferase | 4-Aminobutanoate + L-arginine <=> 4-Guanidinobutanoate + Ornithine | cytosol | - | SAG0044_RS112610 or fsa [WP_000873297.1] or SAG0044_RS117360 | -
ornithine transaminase | 2-Oxoglutarate + Ornithine => L-Glutamate 5-semialdehyde + L-glutamate | cytosol | 2.6.1.13 | - | -
Glutamate-5-semialdehyde dehydrogenase, reversible | L-Glutamate 5-phosphate + H+ + NADPH <=> L-Glutamate 5-semialdehyde + NADP+ + phosphate | cytosol | 1.2.1.41 | 1154802.3.1707.peg | -
glutamate 5-kinase | ATP + L-glutamate => ADP + L-Glutamate 5-phosphate | cytosol | 2.7.2.11 | 1154802.3.1706.peg | -
Arginine deiminase | L-arginine + H2O => L-citrulline + Ammonium | cytosol | 3.5.3.6 | (WP_000194842.1 or SAG0044_RS118195) or (WP_000194842.1 or SAG0044_RS118195) | -
Carbamate kinase | ATP + CO2 + Ammonium <=> ADP + Carbamoyl phosphate + 2 H+ | cytosol | 2.7.2.2 | arcC [WP_001074357.1] or SAG0044_RS118175 or WP_000237851.1 or SAG0044_RS113540 | -
N-acetylornithine carbamoyltransferase | N(2)-acetyl-L-ornithine + Carbamoyl phosphate => N-Acetyl-L-citrulline + phosphate | cytosol | 2.1.3.9 | WP_000141860.1 or WP_001203822.1 or SAG0044_RS112845 | -
Creatinine iminohydrolase | creatinine + H2O + H+ <=> N-Methylhydantoin + Ammonium | cytosol | - | SAG0044_RS119495 | -
L-Erythro-4-Hydroxyglutamate:2-Oxoglutarate Aminotransferase | 2-Oxoglutarate + erythro-4-hydroxy-L-glutamate(1-) => 4-hydroxy-2-oxoglutarate(2-) + L-glutamate | cytosol | 2.6.1.1 | WP_000221828.1 or SAG0044_RS111290 | -
2-dehydro-3-deoxy-phosphogluconate aldolase | 4-hydroxy-2-oxoglutarate(2-) <=> glyoxylate + Pyruvate | cytosol | 4.1.2.14 | ((SAG0044_RS120705 or SAG0044_RS114525) and (SAG0044_RS120705 or SAG0044_RS114525)) or (SAG0044_RS114525 or SAG0044_RS120705) | -
gamma-glutamyl-gamma aminobutyric acid dehydrogenase | gamma-glutamyl-gamma-butyraldehyde + H2O + NADP+ <=> gamma-glutamyl-gamma aminobutyric acid + 2 H+ + NADPH | cytosol | 1.2.1.- | WP_000542443.1 or SAG0044_RS118100 | -
Gamma-glutamyl-gamma aminobutyric acid dehydrogenase, NAD | gamma-glutamyl-gamma-butyraldehyde + H2O + NAD+ <=> gamma-glutamyl-gamma aminobutyric acid + 2 H+ + NADH | cytosol | 1.2.1.- | SAG0044_RS118100 or WP_000542443.1 | -
methylthioadenosine nucleosidase | 5-Methylthioadenosine + H2O => 5-Methylthio-D-ribose + Adenine | cytosol | 3.2.2.16 | SAG0044_RS116905 and SAG0044_RS116905 | -
L-ProlineNADP+ 5-oxidoreductase | NADP+ + L-proline <=> 1-Pyrroline-5-carboxylate + 2 H+ + NADPH | cytosol | 1.5.1.2 | WP_001881026.1 or SAG0044_RS115220 | -
L-ProlineNAD+ 5-Oxidoreductase | NAD+ + L-proline => 1-Pyrroline-5-carboxylate + 2 H+ + NADH | cytosol | 1.5.1.2, 1.5.99.8 | SAG0044_RS115220 or WP_001881026.1 | -
Succinylarginine dihydrolase | 2 H2O + 2 H+ + N2-Succinyl-L-arginine => CO2 + 2 Ammonium + N2-Succinyl-L-ornithine | cytosol | 2.6.1.69 | WP_000194842.1 or SAG0044_RS118195 | -

Subsystem: Arginine and proline metabolism